AGORA2 Escherichia coli p0305293 1: Others
Organism: Escherichia coli p0305293 1
4 reactions and 4 genes.

- L-Carnitinyl-CoA <=> crotonobetainyl-CoA + H2O in the cytosol. Carnityl-CoA dehydratse (EC 4.2.1.149), encoded by ECP03052931_RS01030.
- 2,3-Dihydroxybenzoate + ATP + H+ => (2,3-Dihydroxybenzoyl)adenylate + Diphosphate in the cytosol. 2,3-dihydroxybenzoate adenylate synthase (EC 2.7.7.58), encoded by ECP03052931_RS03745.
- NADP+ + Protein dithiol <=> H+ + NADPH + Protein disulfide in the cytosol. NADPH protein-disulfide oxidoreductase, encoded by ECP03052931_RS24970.
- H2O + Peptide-L-methionine + Oxidized thioredoxin <=> Peptide-L-methionine (R)-S-oxide + Reduced thioredoxin in the cytosol. Peptide-methionine thioredoxin-disulfide S-oxidoreductase, encoded by ECP03052931_RS11080.